Jol_et_al2012_Yeast_network_EFM_NET_analysis (tlubitz/parameter_balancing): Oxidative Phosphorylation
Organism: an organism or community that the file does not name
4 reactions.
The model file names no subsystems; reactions are grouped by the subsystem or pathway that their identifiers have in BiGG, VMH, KEGG or MetaCyc, so a group may be only a fragment of its pathway.

- h2o + ppi <-> h + 2 pi in the mitochondrion. Inorganic diphosphatase (EC 3.6.1.1), no gene assigned.
- 2 ficytc [mitochondrion] + 1.5 h [mitochondrion] + q6h2 [mitochondrion] <-> 2 focytc [mitochondrion] + 1.5 hcyt [cytoplasm] + q6 [mitochondrion]. Ubiquinol 6 cytochrome c reductase, no gene assigned.
- 4 focytc [mitochondrion] + 6 h [mitochondrion] + o2 [mitochondrion] <-> 4 ficytc [mitochondrion] + 2 h2o [mitochondrion] + 6 hcyt [cytoplasm]. Cytochrome c oxidase  mitochondrial, no gene assigned.
- adp [mitochondrion] + 3 hcyt [cytoplasm] + pi [mitochondrion] <-> atp [mitochondrion] + h2o [mitochondrion] + 3 h [mitochondrion]. ATP synthase  mitochondrial (EC 3.6.3.14), no gene assigned.